Transport, Outer Membrane Porin in an organism or community that the file does not name (part 2 of 2)
Subsystem of iAF1260 (SergioPachonDotor/OptKnock-Threonine_Prod), a genome-scale metabolic model of an organism or community that the file does not name. It holds 248 reactions.
The model file names no subsystems; reactions are grouped by the subsystem or pathway that their identifiers have in BiGG, VMH, KEGG or MetaCyc, so a group may be only a fragment of its pathway.

reaction | equation | compartment | EC | gene rule | PMID
GLYALDtex: Glyceraldehyde transport via diffusion (extracellular to periplasm) | D-Glyceraldehyde [extracellular space] <=> D-Glyceraldehyde [periplasm] | several | - | - | -
GLYBtex: Glycine betaine transport via diffusion (extracellular to periplasm) | Glycine betaine [extracellular space] <=> Glycine betaine [periplasm] | several | - | - | -
GLYC2Ptex: Glycerol-2-phosphate transport via diffusion (extracellular to periplasm) | Glycerol 2-phosphate [extracellular space] <=> Glycerol 2-phosphate [periplasm] | several | - | - | -
GLYC3Ptex: Glycerol-3-phosphate transport via diffusion (extracellular to periplasm) | Glycerol 3-phosphate [extracellular space] <=> Glycerol 3-phosphate [periplasm] | several | - | - | -
GLYCAtex: D-glycerate transport via diffusion (extracellular to periplasm) | (R)-Glycerate [extracellular space] <=> (R)-Glycerate [periplasm] | several | - | - | -
GLYCLTtex: Glycolate transport via diffusion (extracellular to periplasm) | Glycolate [extracellular space] <=> Glycolate [periplasm] | several | - | - | -
GLYCtex: Glycerol transport via diffusion (extracellular to periplasm) | Glycerol [extracellular space] <=> Glycerol [periplasm] | several | - | - | -
GLYtex: Glycine transport via diffusion (extracellular to periplasm) | Glycine [extracellular space] <=> Glycine [periplasm] | several | - | - | -
GMPtex: GMP transport via diffusion (extracellular to periplasm) | GMP [extracellular space] <=> GMP [periplasm] | several | - | - | -
GSNtex: Guanosine transport via diffusion (extracellular to periplasm) | Guanosine [extracellular space] <=> Guanosine [periplasm] | several | - | - | -
GTHOXtex: Glutathione (ox) transport via diffusion (extracellular to periplasm) | Oxidized glutathione [extracellular space] <=> Oxidized glutathione [periplasm] | several | - | - | -
GTHRDtex: Glutathione transport via diffusion (extracellular to periplasm) | Reduced glutathione [extracellular space] <=> Reduced glutathione [periplasm] | several | - | - | -
GTPtex: GTP transport via diffusion (extracellular to periplasm) | GTP [extracellular space] <=> GTP [periplasm] | several | - | - | -
H2O2tex: Hydrogen peroxide transport via diffusion (external) | Hydrogen peroxide [extracellular space] <=> Hydrogen peroxide [periplasm] | several | - | - | -
H2Otex: H2O transport via diffusion (extracellular to periplasm) | H2O [extracellular space] <=> H2O [periplasm] | several | - | - | -
H2Stex: H2s transport via diffusion (extracellular to periplasm) | Hydrogen sulfide [extracellular space] <=> Hydrogen sulfide [periplasm] | several | - | - | -
H2tex: Hydrogen transport via diffusion (extracellular to periplasm) | Hydrogen [extracellular space] <=> Hydrogen [periplasm] | several | - | - | -
HCINNMtex: 3-hydroxycinnamic acid transport via diffusion (extracellular to periplasm) | 3-hydroxycinnamic acid [extracellular space] <=> 3-hydroxycinnamic acid [periplasm] | several | - | - | -
HG2tex: Mercury (Hg+2) transport via diffusion (extracellular to periplasm) | Mercury charged 2 [extracellular space] <=> Mercury charged 2 [periplasm] | several | - | - | -
HIStex: L-histidine transport via diffusion (extracellular to periplasm) | L-Histidine [extracellular space] <=> L-Histidine [periplasm] | several | - | - | -
HOMtex: L-homoserine transport via diffusion (extracellular to periplasm) | L-Homoserine [extracellular space] <=> L-Homoserine [periplasm] | several | - | - | -
HPPPNtex: 3-(3-hydroxyphenyl)propionate transport via diffusion (extracellular to periplasm) | 3-(3-hydroxy-phenyl)propionate [extracellular space] <=> 3-(3-hydroxy-phenyl)propionate [periplasm] | several | - | - | -
HXAtex: Hexanoate transport via diffusion (extracellular to periplasm) | Hexanoate (n-C6:0) [extracellular space] <=> Hexanoate (n-C6:0) [periplasm] | several | - | - | -
HYXNtex: Hypoxanthine transport via diffusion (extracellular to periplasm) | Hypoxanthine [extracellular space] <=> Hypoxanthine [periplasm] | several | - | - | -
Htex: Proton transport via diffusion (extracellular to periplasm) | H+ [extracellular space] <=> H+ [periplasm] | several | - | - | -
IDONtex: L-idonate transport via diffusion (extracellular to periplasm) | L-Idonate [extracellular space] <=> L-Idonate [periplasm] | several | - | - | -
ILEtex: L-isoleucine transport via diffusion (extracellular to periplasm) | L-Isoleucine [extracellular space] <=> L-Isoleucine [periplasm] | several | - | - | -
IMPtex: IMP transport via diffusion (extracellular to periplasm) | IMP [extracellular space] <=> IMP [periplasm] | several | - | - | -
INDOLEtex: Indole transport via diffusion (extracellular to periplasm) | Indole [extracellular space] <=> Indole [periplasm] | several | - | - | -
INSTtex: Inositol transport via diffusion (extracellular to periplasm) | Myo-Inositol [extracellular space] <=> Myo-Inositol [periplasm] | several | - | - | -
ISETACtex: Isethionate transport via diffusion (extracellular to periplasm) | Isethionic acid [extracellular space] <=> Isethionic acid [periplasm] | several | - | - | -
Ktex: Potassium transport via diffusion (extracellular to periplasm) | Potassium [extracellular space] <=> Potassium [periplasm] | several | - | - | -
LCTStex: Lactose transport via diffusion (extracellular to periplasm) | Lactose [extracellular space] <=> Lactose [periplasm] | several | - | - | -
LEUtex: L-leucine transport via diffusion (extracellular to periplasm) | L-Leucine [extracellular space] <=> L-Leucine [periplasm] | several | - | - | -
LYStex: L-lysine transport via diffusion (extracellular to periplasm) | L-Lysine [extracellular space] <=> L-Lysine [periplasm] | several | - | - | -
LYXtex: L-Lyxose transport via diffusion (extracellular to periplasm) | L-Lyxose [extracellular space] <=> L-Lyxose [periplasm] | several | - | - | -
L_LACtex: L-lactate transport via diffusion (extracellular to periplasm) | L-Lactate [extracellular space] <=> L-Lactate [periplasm] | several | - | - | -
MALDtex: D-Malate transport via diffusion (extracellular to periplasm) | D-Malate [extracellular space] <=> D-Malate [periplasm] | several | - | - | -
MALtex: Malate transport via diffusion (extracellular to periplasm) | L-Malate [extracellular space] <=> L-Malate [periplasm] | several | - | - | -
MAN6Ptex: Mannose 6-phosphate transport via diffusion (extracellular to periplasm) | D-Mannose 6-phosphate [extracellular space] <=> D-Mannose 6-phosphate [periplasm] | several | - | - | -
MANGLYCtex: 2-O-alpha-mannosyl-D-glycerate transport via diffusion (extracellular to periplasm) | 2(alpha-D-Mannosyl)-D-glycerate [extracellular space] <=> 2(alpha-D-Mannosyl)-D-glycerate [periplasm] | several | - | - | -
MANtex: D-mannose transport via diffusion (extracellular to periplasm) | D-Mannose [extracellular space] <=> D-Mannose [periplasm] | several | - | - | -
MELIBtex: Melibiose transport via diffusion (extracellular to periplasm) | Melibiose [extracellular space] <=> Melibiose [periplasm] | several | - | - | -
METDtex: D-methionine transport via diffusion (extracellular to periplasm) | D-Methionine [extracellular space] <=> D-Methionine [periplasm] | several | - | - | -
METSOX1tex: L-methionine S-oxide diffusion (extracellular) | L-Methionine Sulfoxide [extracellular space] <=> L-Methionine Sulfoxide [periplasm] | several | - | - | -
METSOX2tex: L-methionine R-oxide diffusion (extracellular) | L-methionine-R-sulfoxide [extracellular space] <=> L-methionine-R-sulfoxide [periplasm] | several | - | - | -
METtex: L-methionine transport via diffusion (extracellular to periplasm) | L-Methionine [extracellular space] <=> L-Methionine [periplasm] | several | - | - | -
MG2tex: Magnesium (Mg+2) transport via diffusion (extracellular to periplasm) | Magnesium [extracellular space] <=> Magnesium [periplasm] | several | - | - | -
MMETtex: S-methyl-L-methionine transport via diffusion (extracellular to periplasm) | S-Methyl-L-methionine [extracellular space] <=> S-Methyl-L-methionine [periplasm] | several | - | - | -
MNLtex: Mannitol transport via diffusion (extracellular to periplasm) | D-Mannitol [extracellular space] <=> D-Mannitol [periplasm] | several | - | - | -
MNtex: Manganese (Mn+2) transport via diffusion (extracellular to periplasm) | Manganese [extracellular space] <=> Manganese [periplasm] | several | - | - | -
MOBDtex: Molybdate transport via diffusion (extracellular to periplasm) | Molybdate [extracellular space] <=> Molybdate [periplasm] | several | - | - | -
MSO3tex: Methanesulfonate transport via diffusion (extracellular to periplasm) | Methanesulfonate [extracellular space] <=> Methanesulfonate [periplasm] | several | - | - | -
N2Otex: Nitrious oxide transport via diffusion (extracellular to periplasm) | Nitrous oxide [extracellular space] <=> Nitrous oxide [periplasm] | several | - | - | -
NACtex: Nicotinic acid transport via diffusion (extracellular to periplasm) | Nicotinate [extracellular space] <=> Nicotinate [periplasm] | several | - | - | -
NAtex: Sodium transport via diffusion (extracellular to periplasm) | Sodium [extracellular space] <=> Sodium [periplasm] | several | - | - | -
NH4tex: Ammonia transport via diffusion (extracellular to periplasm) | Ammonium [extracellular space] <=> Ammonium [periplasm] | several | - | - | -
NI2tex: Nickel transport via diffusion (extracellular to periplasm) | Nickel [extracellular space] <=> Nickel [periplasm] | several | - | - | -
NMNtex: NMN transport via diffusion (extracellular to periplasm) | NMN [extracellular space] <=> NMN [periplasm] | several | - | - | -
NO2tex: Nitrite transport via diffusion (extracellular to periplasm) | Nitrite [extracellular space] <=> Nitrite [periplasm] | several | - | - | -
NO3tex: Nitrate transport via diffusion (extracellular to periplasm) | Nitrate [extracellular space] <=> Nitrate [periplasm] | several | - | - | -
NOtex: Nitric oxide transport via diffusion (extracellular to periplasm) | Nitric oxide [extracellular space] <=> Nitric oxide [periplasm] | several | - | - | -
O2Stex: Superoxide anion transport via diffusion (extracellular to periplasm) | Superoxide anion [extracellular space] <=> Superoxide anion [periplasm] | several | - | - | -
O2tex: Oxygen transport via diffusion (extracellular to periplasm) | O2 [extracellular space] <=> O2 [periplasm] | several | - | - | -
OCTAtex: Octanoate transport via diffusion (extracellular to periplasm) | Octanoate (n-C8:0) [extracellular space] <=> Octanoate (n-C8:0) [periplasm] | several | - | - | -
ORNtex: Ornithine transport via diffusion (extracellular to periplasm) | Ornithine [extracellular space] <=> Ornithine [periplasm] | several | - | - | -
OROTtex: Orotate transport via diffusion (extracellular to periplasm) | Orotate [extracellular space] <=> Orotate [periplasm] | several | - | - | -
PACALDtex: Phenethylacetaldehyde transport via diffusion (extracellular to periplasm) | Phenylacetaldehyde [extracellular space] <=> Phenylacetaldehyde [periplasm] | several | - | - | -
PEAMNtex: Phenethylamine transport via diffusion (extracellular to periplasm) | Phenethylamine [extracellular space] <=> Phenethylamine [periplasm] | several | - | - | -
PHEtex: L-phenylalanine transport via diffusion (extracellular to periplasm) | L-Phenylalanine [extracellular space] <=> L-Phenylalanine [periplasm] | several | - | - | -
PItex: Phosphate transport via diffusion (extracellular to periplasm) | Phosphate [extracellular space] <=> Phosphate [periplasm] | several | - | - | -
PNTOtex: Pantothenate transport via diffusion (extracellular to periplasm) | (R)-Pantothenate [extracellular space] <=> (R)-Pantothenate [periplasm] | several | - | - | -
PPALtex: Propanal transport via diffusion (extracellular to periplasm) | Propanal [extracellular space] <=> Propanal [periplasm] | several | - | - | -
PPAtex: Propionate transport via diffusion | Propionate (n-C3:0) [extracellular space] <=> Propionate (n-C3:0) [periplasm] | several | - | - | -
PPPNtex: 3-phenylpropionate transport via diffusion (extracellular to periplasm) | Phenylpropanoate [extracellular space] <=> Phenylpropanoate [periplasm] | several | - | - | -
PPTtex: Phosphonate transport via diffusion (extracellular to periplasm) | Phosphonate [extracellular space] <=> Phosphonate [periplasm] | several | - | - | -
PROGLYtex: L-Prolinylglycine transport via diffusion (extracellular to periplasm) | L-Prolinylglycine [extracellular space] <=> L-Prolinylglycine [periplasm] | several | - | - | -
PROtex: L-proline transport via diffusion (extracellular to periplasm) | L-Proline [extracellular space] <=> L-Proline [periplasm] | several | - | - | -
PSCLYStex: Psicoselysine transporter via diffusion (extracellular) | Psicoselysine [extracellular space] <=> Psicoselysine [periplasm] | several | - | - | -
PSERtex: Phospho-L-serine transport via diffusion (extracellular to periplasm) | O-Phospho-L-serine [extracellular space] <=> O-Phospho-L-serine [periplasm] | several | - | - | -
PTRCtex: Putrescine transport via diffusion (extracellular to periplasm) | Putrescine [extracellular space] <=> Putrescine [periplasm] | several | - | - | -
PYRtex: Pyruvate transport via diffusion (extracellular to periplasm) | Pyruvate [extracellular space] <=> Pyruvate [periplasm] | several | - | - | -
R5Ptex: Ribose 5-phosphate transport via diffusion (extracellular to periplasm) | Alpha-D-Ribose 5-phosphate [extracellular space] <=> Alpha-D-Ribose 5-phosphate [periplasm] | several | - | - | -
RIBtex: Ribose transport via diffusion (extracellular to periplasm) | D-Ribose [extracellular space] <=> D-Ribose [periplasm] | several | - | - | -
RMNtex: L-rhamnose transport via diffusion (extracellular to periplasm) | L-Rhamnose [extracellular space] <=> L-Rhamnose [periplasm] | several | - | - | -
SBTtex: D-sorbitol transport via diffusion (extracellular to periplasm) | D-Sorbitol [extracellular space] <=> D-Sorbitol [periplasm] | several | - | - | -
SERtex: L-serine transport via diffusion (extracellular to periplasm) | L-Serine [extracellular space] <=> L-Serine [periplasm] | several | - | - | -
SKMtex: Shikimate transport via diffusion (extracellular to periplasm) | Shikimate [extracellular space] <=> Shikimate [periplasm] | several | - | - | -
SO2tex: SO2 transport via diffusion (extracellular to periplasm) | Sulfur dioxide [extracellular space] <=> Sulfur dioxide [periplasm] | several | - | - | -
SO3tex: Sulfite transport via diffusion (extracellular to periplasm) | Sulfite [extracellular space] <=> Sulfite [periplasm] | several | - | - | -
SO4tex: Sulfate transport via diffusion (extracellular to periplasm) | Sulfate [extracellular space] <=> Sulfate [periplasm] | several | - | - | -
SPMDtex: Spermidine transport via diffusion (extracellular to periplasm) | Spermidine [extracellular space] <=> Spermidine [periplasm] | several | - | - | -
SUCCtex: Succinate transport via diffusion (extracellular to periplasm) | Succinate [extracellular space] <=> Succinate [periplasm] | several | - | - | -
SUCRtex: Sucrose transport transport via diffusion (extracellular to periplasm) | Sucrose [extracellular space] <=> Sucrose [periplasm] | several | - | - | -
SULFACtex: Sulfoaceate transport via diffusion (extracellular to periplasm) | Sulfoacetate [extracellular space] <=> Sulfoacetate [periplasm] | several | - | - | -
TARTRtex: Tartrate transport via diffusion (extracellular to periplasm) | L-tartrate [extracellular space] <=> L-tartrate [periplasm] | several | - | - | -
TAURtex: Taurine transport via diffusion (extracellular to periplasm) | Taurine [extracellular space] <=> Taurine [periplasm] | several | - | - | -
TCYNTtex: Thiocyanate transport via diffusion (extracellular to periplasm) | Thiocyanate [extracellular space] <=> Thiocyanate [periplasm] | several | - | - | -
THMDtex: Thymidine transport via diffusion (extracellular to periplasm) | Thymidine [extracellular space] <=> Thymidine [periplasm] | several | - | - | -
THMtex: Thiamine transport via diffusion (extracellular to periplasm) | Thiamin [extracellular space] <=> Thiamin [periplasm] | several | - | - | -
THRPtex: Phospho-L-threonine transport via diffusion (extracellular to periplasm) | L-Threonine O-3-phosphate [extracellular space] <=> L-Threonine O-3-phosphate [periplasm] | several | - | - | -
THRtex: L-threonine transport via diffusion (extracellular to periplasm) | L-Threonine [extracellular space] <=> L-Threonine [periplasm] | several | - | - | -
THYMtex: Thymine transport via diffusion (extracellular to periplasm) | Thymine [extracellular space] <=> Thymine [periplasm] | several | - | - | -
TMAOtex: Trimethylamine N-oxide transport via diffusion (extracellular to periplasm) | Trimethylamine N-oxide [extracellular space] <=> Trimethylamine N-oxide [periplasm] | several | - | - | -
TMAtex: Trimethylamine transport via diffusion (extracellular to periplasm) | Trimethylamine [extracellular space] <=> Trimethylamine [periplasm] | several | - | - | -
TREtex: Trehalose transport via diffusion (extracellular to periplasm) | Trehalose [extracellular space] <=> Trehalose [periplasm] | several | - | - | -
TRPtex: L-tryptophan transport via diffusion (extracellular to periplasm) | L-Tryptophan [extracellular space] <=> L-Tryptophan [periplasm] | several | - | - | -
TSULtex: Thiosulfate transport via diffusion (extracellular to periplasm) | Thiosulfate [extracellular space] <=> Thiosulfate [periplasm] | several | - | - | -
TUNGStex: Tungstate transport via diffusion (extracellular to periplasm) | Tungstate [extracellular space] <=> Tungstate [periplasm] | several | - | - | -
TYMtex: Tyramine transport via diffusion (extracellular to periplasm) | Tyramine [extracellular space] <=> Tyramine [periplasm] | several | - | - | -
TYRPtex: Phopho-L-tyrosine transport via diffusion (extracellular to periplasm) | Phosphotyrosine [extracellular space] <=> Phosphotyrosine [periplasm] | several | - | - | -
TYRtex: L-tyrosine transport via diffusion (extracellular to periplasm) | L-Tyrosine [extracellular space] <=> L-Tyrosine [periplasm] | several | - | - | -
UACGAMtex: UDP-N-acetyl-D-glucosamine transport via diffusion (extracellular to periplasm) | UDP-N-acetyl-D-glucosamine [extracellular space] <=> UDP-N-acetyl-D-glucosamine [periplasm] | several | - | - | -
UDPACGALtex: UDP-N-acetyl-D-galactosamine transport via diffusion (extracellular to periplasm) | UDP-N-acetyl-D-galactosamine [extracellular space] <=> UDP-N-acetyl-D-galactosamine [periplasm] | several | - | - | -
UDPGALtex: UDPgalactose transport via diffusion (extracellular to periplasm) | UDPgalactose [extracellular space] <=> UDPgalactose [periplasm] | several | - | - | -
UDPGLCURtex: UDP-D-glucuronate transport via diffusion (extracellular to periplasm) | UDP-D-glucuronate [extracellular space] <=> UDP-D-glucuronate [periplasm] | several | - | - | -
UDPGtex: UDPglucose transport via diffusion (extracellular to periplasm) | UDPglucose [extracellular space] <=> UDPglucose [periplasm] | several | - | - | -
UMPtex: UMP transport via diffusion (extracellular to periplasm) | UMP [extracellular space] <=> UMP [periplasm] | several | - | - | -
URAtex: Uracil transport via diffusion (extracellular to periplasm) | Uracil [extracellular space] <=> Uracil [periplasm] | several | - | - | -
UREAtex: Urea transport via diffusion (extracellular to periplasm) | Urea [extracellular space] <=> Urea [periplasm] | several | - | - | -
VALtex: L-valine transport via diffusion (extracellular to periplasm) | L-Valine [extracellular space] <=> L-Valine [periplasm] | several | - | - | -
XANtex: Xanthine transport via diffusion (extracellular to periplasm) | Xanthine [extracellular space] <=> Xanthine [periplasm] | several | - | - | -
XMPtex: XMP transport via diffusion (extracellular to periplasm) | Xanthosine 5'-phosphate [extracellular space] <=> Xanthosine 5'-phosphate [periplasm] | several | - | - | -
XTSNtex: Xanthosine transport via diffusion (extracellular to periplasm) | Xanthosine [extracellular space] <=> Xanthosine [periplasm] | several | - | - | -
XYLUtex: L-xylulose transport via diffusion (extracellular to periplasm) | L-Xylulose [extracellular space] <=> L-Xylulose [periplasm] | several | - | - | -
XYLtex: D-xylose transport via diffusion (extracellular to periplasm) | D-Xylose [extracellular space] <=> D-Xylose [periplasm] | several | - | - | -
Zn2tex: Zinc (Zn+2) transport via diffusion (extracellular to periplasm) | Zinc [extracellular space] <=> Zinc [periplasm] | several | - | - | -